# Cardiolipin Biosynthesis CL(18:1(9Z)/18:1(9Z)/22:5(4Z,7Z,10Z,13Z,16Z)/18:0) (SMP0029069, PW029946)

Organism: Homo sapiens
Category: Metabolic

## Description
Cardiolipin (CL) is an important component of the inner mitochondrial membrane where it constitutes about 20% of the total lipid composition. It is essential for the optimal function of numerous enzymes that are involved in mitochondrial energy metabolism. (Wikipedia) Cardiolipin biosynthesis occurs mainly in the mitochondria, but there also exists an alternative synthesis route for CDP-diacylglycerol that takes place in the endoplasmic reticulum. This second route may supplement this pathway. All membrane-localized enzymes are coloured dark green in the image. First, dihydroxyacetone phosphate (or glycerone phosphate) from glycolysis is used by the cytosolic enzyme glycerol-3-phosphate dehydrogenase [NAD(+)] to synthesize sn-glycerol 3-phosphate. Second, the mitochondrial outer membrane enzyme glycerol-3-phosphate acyltransferase esterifies an acyl-group to the sn-1 position of sn-glycerol 3-phosphate to form 1-acyl-sn-glycerol 3-phosphate (lysophosphatidic acid or LPA). Third, the enzyme 1-acyl-sn-glycerol-3-phosphate acyltransferase converts LPA into phosphatidic acid (PA or 1,2-diacyl-sn-glycerol 3-phosphate) by esterifying an acyl-group to the sn-2 position of the glycerol backbone. PA is then transferred to the inner mitochondrial membrane to continue cardiolipin synthesis. Fourth, magnesium-dependent phosphatidate cytidylyltransferase catalyzes the conversion of PA into CDP-diacylglycerol. Fifth, CDP-diacylglycerol--glycerol-3-phosphate 3-phosphatidyltransferase synthesizes phosphatidylglycerophosphate (PGP). Sixth, phosphatidylglycerophosphatase and protein-tyrosine phosphatase dephosphorylates PGP to form phosphatidylglycerol (PG). Last, cardiolipin synthase catalyzes the synthesis of cardiolipin by transferring a phosphatidyl group from a second CDP-diacylglycerol to PG. It requires a divalent metal cation cofactor.

## Steps
1. NADH + Dihydroxyacetone phosphate + Hydrogen Ion => NAD + Glycerol 3-phosphate; catalysed by Glycerol-3-phosphate dehydrogenase [NAD(+)], cytoplasmic (GPD1)
2. Oleoyl-CoA + Glycerol 3-phosphate => Coenzyme A + LPA(18:1(9Z)/0:0); catalysed by Glycerol-3-phosphate acyltransferase 1, mitochondrial (GPAM)
3. LPA(18:1(9Z)/0:0) + Oleoyl-CoA => Coenzyme A + PA(18:1(9Z)/18:1(9Z)); catalysed by 1-acyl-sn-glycerol-3-phosphate acyltransferase epsilon (AGPAT5)
4. Cytidine triphosphate + PA(18:1(9Z)/18:1(9Z)) => CDP-DG(18:1(9Z)/18:1(9Z)) + Pyrophosphate; catalysed by Phosphatidate cytidylyltransferase 2 (CDS2); EC 2.7.7.41
5. CDP-DG(18:1(9Z)/18:1(9Z)) + Glycerol 3-phosphate => Cytidine monophosphate + PGP(18:1(9Z)/18:1(9Z)); catalysed by CDP-diacylglycerol--glycerol-3-phosphate 3-phosphatidyltransferase, mitochondrial (PGS1); EC 2.7.8.5
6. Water + PGP(18:1(9Z)/18:1(9Z)) => PG(18:1(9Z)/18:1(9Z)) + Phosphate; catalysed by Phosphatidylglycerophosphatase and protein-tyrosine phosphatase 1 (PTPMT1)
7. CDP-DG(22:5(4Z,7Z,10Z,13Z,16Z)/18:0) + PG(18:1(9Z)/18:1(9Z)) => Cytidine monophosphate + CL(18:1(9Z)/18:1(9Z)/22:5(4Z,7Z,10Z,13Z,16Z)/18:0); catalysed by Cardiolipin synthase (CRLS1)

## Linked pathways
Glycolysis via Dihydroxyacetone phosphate

## Proteins
Phosphatidate cytidylyltransferase 2 (CDS2, O95674); Cardiolipin synthase (CRLS1, Q9UJA2); CDP-diacylglycerol--glycerol-3-phosphate 3-phosphatidyltransferase, mitochondrial (PGS1, Q32NB8); Glycerol-3-phosphate acyltransferase 1, mitochondrial (GPAM, Q9HCL2); Glycerol-3-phosphate dehydrogenase [NAD(+)], cytoplasmic (GPD1, P21695); Phosphatidylglycerophosphatase and protein-tyrosine phosphatase 1 (PTPMT1, Q8WUK0); 1-acyl-sn-glycerol-3-phosphate acyltransferase epsilon (AGPAT5, Q9NUQ2)

## Metabolites
CDP-DG(18:1(9Z)/18:1(9Z)); CDP-DG(22:5(4Z,7Z,10Z,13Z,16Z)/18:0); CL(18:1(9Z)/18:1(9Z)/22:5(4Z,7Z,10Z,13Z,16Z)/18:0); Coenzyme A; Cytidine monophosphate; Cytidine triphosphate; Dihydroxyacetone phosphate; Glycerol 3-phosphate; Hydrogen Ion; LPA(18:1(9Z)/0:0); NAD; NADH; Oleoyl-CoA; PA(18:1(9Z)/18:1(9Z)); PG(18:1(9Z)/18:1(9Z)); PGP(18:1(9Z)/18:1(9Z)); Phosphate; Pyrophosphate; Water

## References
PMID 16678169, PMID 21173190, PMID 22409430, PMID 18238778, PMID 16460752, PMID 24549054, PMID 7772607, PMID 14702039, PMID 17974005